One subsystem of AGORA2 Actinobacillus pleuropneumoniae serovar 10 str D13039, a genome-scale metabolic model of Actinobacillus pleuropneumoniae serovar 10 str D13039, version 2.01: 11 reactions and 15 genes.

reaction | equation | compartment | EC | gene rule | PMID
S-Alkyl-L-cysteine S-oxide alkyl-sulfenate-lyase | S-Alkyl-L-cysteine S-oxide ⇌ 2-aminoacrylic acid + Alkyl sulfenate | cytosol | - | APPSER10_RS01740 or WP_005611464.1 | -
Adenosine phosphosulfate reductase (Menaquinol) | Menaquinol 8 + Phosphoadenosine phosphosulfate → 2 H+ + Menaquinone 8 + adenosine 3,5-bismonophosphate(4-) + Sulfite | cytosol | 1.8.4.8 | 754259.3.1939_12.peg | -
sulfite reductase (NADPH2) | 5 H+ + 3 NADPH + Sulfite → 3 H2O + Hydrogen sulfide + 3 NADP+ | cytosol | 1.8.1.2 | 754259.3.1933_14.peg or 754259.3.1934_15.peg | -
Thiosulfate thiol sulfurtransferase | 2 Reduced glutathione + thiosulfate(2-) ⇌ Oxidized glutathione + Hydrogen sulfide + Sulfite | cytosol | - | WP_005612540.1 | -
Thiosulfate Sulfurtransferase | hydrogen cyanide + thiosulfate(2-) ⇌ H+ + Sulfite + thiocyanate | cytosol | 2.8.1.1 | APPSER10_RS00525 | -
thiol-containing-reductant:hydroperoxide oxidoreductase | 2 Aryl thiol + Hydroperoxide ⇌ H2O + alcohol + Oxidized thiol-containing reductant (R-S-S-R) | cytosol | - | WP_005607953.1 | -
2-mercaptoethanesulfonate,acetoacetate:NADP+ oxidoreductase | Acetoacetate + Coenzyme M + NADP+ ⇌ CO2 + NADPH + 2-(2-Oxopropylthio)ethanesulfonate | cytosol | - | WP_005600067.1 | -
S-Methyl-3-phospho-1-thio-D-glycerate phosphohydrolase | H2O + S-Methyl-3-phospho-1-thio-D-glycerate ⇌ H+ + S-Methyl-1-thio-D-glycerate + phosphate | cytosol | - | DRF63_RS10355 or APPSER10_RS09850 | -
Sulfate adenyltransferase | ATP + GTP + H2O + sulfate → 5-adenylyl sulfate(2-) + GDP + phosphate + Diphosphate | cytosol | 2.7.7.4 | APPSER10_RS09605 and APPSER10_RS09600 | -
AMP,sulfite:thioredoxin-disulfide oxidoreductase(adenosine-5-phosphosulfate-forming) | H2O + Phosphoadenosine phosphosulfate + Reduced thioredoxin → AMP + 2 H+ + phosphate + Sulfite + Oxidized thioredoxin | cytosol | 1.8.4.10 | APPSER10_RS09610 and APPSER10_RS09610 | -
Thioredoxin reductase (EC 1.8.1.9) | H+ + NADPH + Oxidized thioredoxin ⇌ NADP+ + Reduced thioredoxin | cytosol | 1.8.1.9 | APPSER10_RS00550 | -

Genes: APPSER10_RS01740, WP_005611464.1, 754259.3.1939_12.peg, WP_005607953.1, WP_005600067.1, DRF63_RS10355, APPSER10_RS09850, APPSER10_RS09610, APPSER10_RS09605, APPSER10_RS09600, 754259.3.1933_14.peg, 754259.3.1934_15.peg, APPSER10_RS00525, APPSER10_RS00550, WP_005612540.1

Subsystem: Sulfur metabolism